KBase model GCF_000014725.1: Transport
Organism: Syntrophomonas wolfei subsp. wolfei str. Goettingen G311
45 reactions and 18 genes.
The model file names no subsystems; reactions are grouped by the subsystem or pathway that their identifiers have in BiGG, VMH, KEGG or MetaCyc, so a group may be only a fragment of its pathway.

1. L-methionine R-oxide transport via ABC system
   H2O [cytosol] + ATP [cytosol] + L-methionine R-oxide [extracellular space] -> ADP [cytosol] + Phosphate [cytosol] + H+ [cytosol] + L-methionine R-oxide [cytosol]
   Genes: SWOL_RS12595 and SWOL_RS12600

2. Lead (Pb+2) ABC transporter
   H2O [cytosol] + ATP [cytosol] + Pb [cytosol] -> ADP [cytosol] + Phosphate [cytosol] + H+ [cytosol] + Pb [extracellular space]
   Genes: SWOL_RS08775

3. oligopeptide-transporting ATPase, EC 3.6.3.23, 3.A.1.5.-
   H2O [cytosol] + ATP [cytosol] + L-alanylglycine [extracellular space] -> ADP [cytosol] + Phosphate [cytosol] + H+ [cytosol] + L-alanylglycine [cytosol]
   Genes: SWOL_RS10410

4. Dipeptide transport via ABC system (ala-thr), EC 3.A.1.5.-
   H2O [cytosol] + ATP [cytosol] + ala-L-Thr-L [extracellular space] -> ADP [cytosol] + Phosphate [cytosol] + H+ [cytosol] + ala-L-Thr-L [cytosol]
   Genes: SWOL_RS10410

5. phosphate ABC transporter permease protein
   PPi [cytosol] + H+ [cytosol] -> PPi [extracellular space] + H+ [extracellular space]
   Genes: SWOL_RS08505

6. Dipeptide transport via ABC system (ala-glu), EC 3.A.1.5.-
   H2O [cytosol] + ATP [cytosol] + ala-L-glu-L [extracellular space] -> ADP [cytosol] + Phosphate [cytosol] + H+ [cytosol] + ala-L-glu-L [cytosol]
   Genes: SWOL_RS10410

7. oligopeptide-transporting ATPase, EC 3.6.3.23, 3.A.1.5.-
   H2O [cytosol] + ATP [cytosol] + Cys-Gly [extracellular space] -> ADP [cytosol] + Phosphate [cytosol] + H+ [cytosol] + Cys-Gly [cytosol]
   Genes: SWOL_RS10410

8. hexanesulfonate transport via ABC system
   H2O [cytosol] + ATP [cytosol] + hexanesulfonate [extracellular space] -> ADP [cytosol] + Phosphate [cytosol] + H+ [cytosol] + hexanesulfonate [cytosol]
   Genes: SWOL_RS01720

9. oligopeptide-transporting ATPase, EC 3.6.3.23, 3.A.1.5.-
   H2O [cytosol] + ATP [cytosol] + Gly-Met [extracellular space] -> ADP [cytosol] + Phosphate [cytosol] + H+ [cytosol] + Gly-Met [cytosol]
   Genes: SWOL_RS10410

10. oligopeptide-transporting ATPase, EC 3.6.3.23, 3.A.1.5.-
   H2O [cytosol] + ATP [cytosol] + ala-L-asp-L [extracellular space] -> ADP [cytosol] + Phosphate [cytosol] + H+ [cytosol] + ala-L-asp-L [cytosol]
   Genes: SWOL_RS10410

11. Gly-Phe ABC transporters, EC 3.A.1.5.-
   H2O [cytosol] + ATP [cytosol] + Gly-Phe [extracellular space] -> ADP [cytosol] + Phosphate [cytosol] + H+ [cytosol] + Gly-Phe [cytosol]
   Genes: SWOL_RS10410

12. Gly-Cys ABC transporters, EC 3.A.1.5.-
   H2O [cytosol] + ATP [cytosol] + Gly-Cys [extracellular space] -> ADP [cytosol] + Phosphate [cytosol] + H+ [cytosol] + Gly-Cys [cytosol]
   Genes: SWOL_RS10410

13. oligopeptide-transporting ATPase, EC 3.6.3.23, 3.A.1.5.-
   H2O [cytosol] + ATP [cytosol] + Gly-Gln [extracellular space] -> ADP [cytosol] + Phosphate [cytosol] + H+ [cytosol] + Gly-Gln [cytosol]
   Genes: SWOL_RS10410

14. ATP phosphohydrolase (vitamin B12-importing), EC 3.6.3.33
   H2O [cytosol] + ATP [cytosol] + Vitamin B12r [extracellular space] -> ADP [cytosol] + Phosphate [cytosol] + H+ [cytosol] + Vitamin B12r [cytosol]
   Genes: SWOL_RS07635 and SWOL_RS08665 and SWOL_RS08760

15. D-galactonate transport via proton symport, reversible
   H+ [extracellular space] + D-Galactonate [extracellular space] <-> H+ [cytosol] + D-Galactonate [cytosol]
   Genes: SWOL_RS11585

16. Mg2+-importing ATPase, EC 3.6.3.2, 7.2.2.m
   H2O [cytosol] + ATP [cytosol] + Mg [extracellular space] -> ADP [cytosol] + Phosphate [cytosol] + H+ [cytosol] + Mg [cytosol]

17. monosaccharide-transporting ATPase, EC 3.6.3.17
   H2O [cytosol] + ATP [cytosol] + Thyminose [extracellular space] -> ADP [cytosol] + Phosphate [cytosol] + H+ [cytosol] + Thyminose [cytosol]
   Genes: SWOL_RS02170 and SWOL_RS02165 and SWOL_RS02175

18. Arsenate transporter
   Arsenate [cytosol] -> Arsenate [extracellular space]
   Genes: SWOL_RS11195 and SWOL_RS10820

19. Inorganic phosphate transporter, EC 2.A.20.-.-
   Phosphate [extracellular space] + H+ [extracellular space] <-> Phosphate [cytosol] + H+ [cytosol]
   Genes: SWOL_RS08505

20. Gly-Try ABC transporters, EC 3.A.1.5.-
   H2O [cytosol] + ATP [cytosol] + Gly-Tyr [extracellular space] -> ADP [cytosol] + Phosphate [cytosol] + H+ [cytosol] + Gly-Tyr [cytosol]
   Genes: SWOL_RS10410

21. Proton sodium antiport
   H+ [cytosol] + Na+ [extracellular space] <-> H+ [extracellular space] + Na+ [cytosol]
   Genes: SWOL_RS08230 or SWOL_RS08230

22. L-methionine S-oxide transport via ABC system
   H2O [cytosol] + ATP [cytosol] + L-Methionine S-oxide [extracellular space] -> ADP [cytosol] + Phosphate [cytosol] + H+ [cytosol] + L-Methionine S-oxide [cytosol]
   Genes: SWOL_RS12595 and SWOL_RS12600

23. oligopeptide-transporting ATPase, EC 3.6.3.23, 3.A.1.5.-
   H2O [cytosol] + ATP [cytosol] + Ala-Leu [extracellular space] -> ADP [cytosol] + Phosphate [cytosol] + H+ [cytosol] + Ala-Leu [cytosol]
   Genes: SWOL_RS10410

24. nitrate-transporting ATPase, EC 3.6.3.26, 7.3.2.e
   H2O [cytosol] + ATP [cytosol] + Nitrate [extracellular space] -> ADP [cytosol] + Phosphate [cytosol] + H+ [cytosol] + Nitrate [cytosol]
   Genes: SWOL_RS01730

25. cysteate transport via ABC system
   H2O [cytosol] + ATP [cytosol] + L-Cysteate [extracellular space] -> ADP [cytosol] + Phosphate [cytosol] + H+ [cytosol] + L-Cysteate [cytosol]
   Genes: SWOL_RS01720

26. oligopeptide-transporting ATPase, EC 3.6.3.23
   H2O [cytosol] + ATP [cytosol] + gly-asp-L [extracellular space] -> ADP [cytosol] + Phosphate [cytosol] + H+ [cytosol] + gly-asp-L [cytosol]
   Genes: SWOL_RS10410

27. MOPS transport via ABC system
   H2O [cytosol] + ATP [cytosol] + MOPS [extracellular space] -> ADP [cytosol] + Phosphate [cytosol] + H+ [cytosol] + MOPS [cytosol]
   Genes: SWOL_RS01720

28. Dipeptide transport via ABC system (gly-pro-L), EC 3.A.1.5.-
   H2O [cytosol] + ATP [cytosol] + gly-pro-L [extracellular space] -> ADP [cytosol] + Phosphate [cytosol] + H+ [cytosol] + gly-pro-L [cytosol]
   Genes: SWOL_RS10410

29. D-ribose transport out via ABC system, EC 3.A.1.2.-
   H2O [cytosol] + ATP [cytosol] + D-Ribose [cytosol] -> ADP [cytosol] + Phosphate [cytosol] + H+ [cytosol] + D-Ribose [extracellular space]
   Genes: SWOL_RS02175 and SWOL_RS02165 and SWOL_RS02170

30. Gly-Leu ABC transporters, EC 3.A.1.5.-
   H2O [cytosol] + ATP [cytosol] + Gly-Leu [extracellular space] -> ADP [cytosol] + Phosphate [cytosol] + H+ [cytosol] + Gly-Leu [cytosol]
   Genes: SWOL_RS10410

31. Biotin ABC transporter
   H2O [cytosol] + ATP [cytosol] + BIOT [extracellular space] -> ADP [cytosol] + Phosphate [cytosol] + H+ [cytosol] + BIOT [cytosol]
   Genes: SWOL_RS00600

32. O2 transport via diffusion
   O2 [extracellular space] <-> O2 [cytosol]

33. Vitamin ABC transport
   H2O [cytosol] + ATP [cytosol] + Vitamin B12 [extracellular space] -> ADP [cytosol] + Phosphate [cytosol] + H+ [cytosol] + Vitamin B12 [cytosol]
   Genes: SWOL_RS07635 and SWOL_RS08665 and SWOL_RS08760

34. Dipeptide transport via ABC system (gly-glu)
   H2O [cytosol] + ATP [cytosol] + gly-glu-L [extracellular space] -> ADP [cytosol] + Phosphate [cytosol] + H+ [cytosol] + gly-glu-L [cytosol]
   Genes: SWOL_RS10410

35. oligopeptide-transporting ATPase, EC 3.6.3.23, 3.A.1.5.-
   H2O [cytosol] + ATP [cytosol] + Ala-Gln [extracellular space] -> ADP [cytosol] + Phosphate [cytosol] + H+ [cytosol] + Ala-Gln [cytosol]
   Genes: SWOL_RS10410

36. Dipeptide transport via ABC system (met-ala), EC 3.A.1.5.-
   H2O [cytosol] + ATP [cytosol] + met-L-ala-L [extracellular space] -> ADP [cytosol] + Phosphate [cytosol] + H+ [cytosol] + met-L-ala-L [cytosol]
   Genes: SWOL_RS10410

37. Dipeptide transport via ABC system (gly-asn), EC 3.A.1.5.-
   H2O [cytosol] + ATP [cytosol] + gly-asn-L [extracellular space] -> ADP [cytosol] + Phosphate [cytosol] + H+ [cytosol] + gly-asn-L [cytosol]
   Genes: SWOL_RS10410

38. oligopeptide-transporting ATPase, EC 3.6.3.23, 3.A.1.5.-
   H2O [cytosol] + ATP [cytosol] + Ala-His [extracellular space] -> ADP [cytosol] + Phosphate [cytosol] + H+ [cytosol] + Ala-His [cytosol]
   Genes: SWOL_RS10410

39. CO2 transporter via diffusion
   CO2 [extracellular space] <-> CO2 [cytosol]

40. sulfate transport in via proton symport, EC 2.A.53.-.-
   Sulfate [extracellular space] + H+ [extracellular space] -> Sulfate [cytosol] + H+ [cytosol]

41. chlorideion transport out via diffusion
   Cl- [extracellular space] -> Cl- [cytosol]

42. cobalt transport in/out via permease (no H+)
   Co2+ [extracellular space] -> Co2+ [cytosol]

43. Ammonia transport via diffusion
   NH3 [extracellular space] -> NH3 [cytosol]

44. Copper transport via ABC system
   H2O [cytosol] + ATP [cytosol] + Cu2+ [extracellular space] -> ADP [cytosol] + Phosphate [cytosol] + Cu2+ [cytosol] + H+ [cytosol]
   Genes: SWOL_RS08775

45. Copper-transporting ATPase, EC 3.6.3.-, 3.6.3.4, 3.A.3.-.-
   H2O [cytosol] + ATP [cytosol] + Cu2+ [cytosol] -> ADP [cytosol] + Phosphate [cytosol] + Cu2+ [extracellular space] + H+ [cytosol]
   Genes: SWOL_RS08775

Genes: SWOL_RS12595, SWOL_RS12600, SWOL_RS08775, SWOL_RS10410, SWOL_RS08505, SWOL_RS01720, SWOL_RS07635, SWOL_RS08665, SWOL_RS08760, SWOL_RS11585, SWOL_RS02170, SWOL_RS02165, SWOL_RS02175, SWOL_RS11195, SWOL_RS10820, SWOL_RS08230, SWOL_RS01730, SWOL_RS00600